One subsystem of KBase model GCF_000012965.1, a genome-scale metabolic model of Sulfurimonas denitrificans DSM 1251: 32 reactions and 26 genes.
The model file names no subsystems; reactions are grouped by the subsystem or pathway that their identifiers have in BiGG, VMH, KEGG or MetaCyc, so a group may be only a fragment of its pathway.

reaction | equation | compartment | EC | gene rule | PMID
guanosine-3',5'-bis(diphosphate) 3'-diphosphohydrolase | H2O + Guanosine 3',5'-bis(diphosphate) -> PPi + GDP | cytosol | 3.1.7.2 | SUDEN_RS03770 | -
ATP:AMP phosphotransferase | ATP + AMP + H+ <-> 2 ADP | cytosol | 2.7.4.3 | SUDEN_RS05715 and SUDEN_RS05710 | -
1-(5-Phospho-D-ribosyl)-5-amino-4-imidazolecarboxylate carboxy-lyase | H+ + 5'-Phosphoribosyl-4-carboxy-5-aminoimidazole -> CO2 + AIR | cytosol | 4.1.1.21 | SUDEN_RS09675 or SUDEN_RS09675 | -
2-(Formamido)-N1-(5-phosphoribosyl)acetamidine cyclo-ligase (ADP-forming) | ATP + 5'-Phosphoribosylformylglycinamidine <-> ADP + Phosphate + H+ + AIR | cytosol | 6.3.3.1 | SUDEN_RS10640 | -
2'-Deoxyguanosine 5'-triphosphate:oxydized-thioredoxin 2'-oxidoreductase | GTP + trdrd -> H2O + dGTP + trdox | cytosol | 1.17.4.2 | SUDEN_RS06490 | -
ATP:dGDP phosphotransferase | ATP + dGDP <-> ADP + dGTP | cytosol | 2.7.4.6 | SUDEN_RS09235 | -
rxn04457 | 5-Hydroxy-2-oxo-4-ureido-2,5-dihydro-1H-imidazole-5-carboxylate -> CO2 + (R)-Allantoin | cytosol | - | - | -
AMP:diphosphate phospho-D-ribosyltransferase | PRPP + Adenine -> PPi + AMP + H+ | cytosol | 2.4.2.7, 2.4.2.8 | SUDEN_RS05865 | -
5-phosphoribosylamine:diphosphate phospho-alpha-D-ribosyltransferase (glutamate-amidating) | H2O + L-Glutamine + PRPP -> PPi + L-Glutamate + H+ + 5-Phosphoribosylamine | cytosol | 2.4.2.14 | SUDEN_RS09715 | -
5-Phospho-D-ribosylamine:glycine ligase (ADP-forming) | ATP + Glycine + 5-Phosphoribosylamine -> ADP + Phosphate + H+ + GAR | cytosol | 6.3.4.13 | SUDEN_RS02210 | -
10-Formyltetrahydrofolate:5'-phosphoribosylglycinamide formyltransferase | 10-Formyltetrahydrofolate + GAR <-> H+ + Tetrahydrofolate + N-Formyl-GAR | cytosol | 2.1.2.2 | SUDEN_RS08410 | -
10-Formyltetrahydrofolate:5'-phosphoribosyl-5-amino-4-imidazolecarboxamide formyltransferase | 10-Formyltetrahydrofolate + AICAR <-> Tetrahydrofolate + FAICAR | cytosol | 2.1.2.3 | SUDEN_RS02865 | -
IMP 1,2-hydrolase (decyclizing) | H2O + IMP <-> FAICAR | cytosol | 2.1.2.3, 3.5.4.10 | SUDEN_RS02865 | -
5'-Phosphoribosylformylglycinamide:L-glutamine amido-ligase (ADP-forming) | H2O + ATP + L-Glutamine + N-Formyl-GAR -> ADP + Phosphate + L-Glutamate + H+ + 5'-Phosphoribosylformylglycinamidine | cytosol | 6.3.5.3 | SUDEN_RS02850 and SUDEN_RS02555 and SUDEN_RS02560 | -
ATP:GDP phosphotransferase | ATP + GDP <-> ADP + GTP | cytosol | 2.7.4.6 | SUDEN_RS09235 | -
IMP:L-aspartate ligase (GDP-forming) | GTP + L-Aspartate + IMP -> Phosphate + GDP + 2 H+ + Adenylosuccinate | cytosol | 6.3.4.4 | SUDEN_RS00395 | -
N6-(1,2-dicarboxyethyl)AMP AMP-lyase (fumarate-forming) | Adenylosuccinate <-> AMP + Fumarate | cytosol | 4.3.2.2 | SUDEN_RS10885 | -
1-(5'-Phosphoribosyl)-5-amino-4-(N-succinocarboxamide)-imidazole AMP-lyase | SAICAR <-> H+ + Fumarate + AICAR | cytosol | 4.3.2.2 | SUDEN_RS10885 | -
ATP:(d)GMP phosphotransferase | ATP + H+ + dGMP <-> ADP + dGDP | cytosol | 2.7.4.12, 2.7.4.8 | SUDEN_RS09340 | -
1-(5-Phosphoribosyl)-5-amino-4-carboxyimidazole:L-aspartate ligase (ADP-forming) | ATP + L-Aspartate + 5'-Phosphoribosyl-4-carboxy-5-aminoimidazole -> ADP + Phosphate + H+ + SAICAR | cytosol | 6.3.2.6 | SUDEN_RS02565 | -
ATP:IDP phosphotransferase | ATP + IDP <-> ADP + ITP | cytosol | 2.7.4.6 | SUDEN_RS09235 | -
2'-Deoxyadenosine 5'-diphosphate:oxidized-thioredoxin 2'-oxidoreductase | ADP + trdrd -> H2O + dADP + trdox | cytosol | 1.17.4.1 | SUDEN_RS00065 or SUDEN_RS10890 | -
ATP:dAMP phosphotransferase | ATP + H+ + dAMP <-> ADP + dADP | cytosol | 2.7.4.11, 2.7.4.3 | SUDEN_RS05715 and SUDEN_RS05710 | -
ATP:dADP phosphotransferase | ATP + dADP <-> ADP + dATP | cytosol | 2.7.4.6 | SUDEN_RS09235 | -
ATP:sulfate adenylyltransferase | ATP + Sulfate <-> PPi + APS | cytosol | 2.7.7.4 | SUDEN_RS07775 or SUDEN_RS00795 or SUDEN_RS00800 | -
ATP:GTP 3'-diphosphotransferase | ATP + GTP <-> AMP + 2 H+ + Guanosine 5'-triphosphate,3'-diphosphate | cytosol | 2.7.6.5 | SUDEN_RS03770 | -
ATP diphosphate-lyase (cyclizing; 3',5'-cyclic-AMP-forming) | ATP -> PPi + H+ + cAMP | cytosol | 4.6.1.1 | SUDEN_RS04875 or SUDEN_RS04875 | -
IMP:NAD+ oxidoreductase | H2O + NAD + IMP <-> NADH + H+ + XMP | cytosol | 1.1.1.205 | SUDEN_RS04025 | -
Xanthosine-5'-phosphate:ammonia ligase (AMP-forming) | ATP + NH3 + XMP -> PPi + AMP + 3 H+ + GMP | cytosol | 6.3.4.1, 6.3.5.2 | - | -
ATP:GMP phosphotransferase | ATP + H+ + GMP <-> ADP + GDP | cytosol | 2.7.4.8 | SUDEN_RS09340 | -
2'-Deoxyguanosine 5'-diphosphate:oxidized-thioredoxin 2'-oxidoreductase | GDP + trdrd -> H2O + dGDP + trdox | cytosol | 1.17.4.1 | SUDEN_RS00065 or SUDEN_RS10890 | -
2'-Deoxyadenosine 5'-triphosphate:oxydized-thioredoxin 2'-oxidoreductase | ATP + trdrd -> H2O + dATP + trdox | cytosol | 1.17.4.2 | SUDEN_RS06490 | -

Subsystem: Purine metabolism